Cardiolipin Biosynthesis CL(i-13:0/15:0/i-18:0/23:0) (SMP0680607)

Organism: Rattus norvegicus
Category: Metabolite Pathway / Metabolic
Propagated by homology from SMP0232893

Summary:
Cardiolipin (CL) is an important component of the inner mitochondrial membrane where it constitutes about 20% of the total lipid composition. It is essential for the optimal function of numerous enzymes that are involved in mitochondrial energy metabolism (Wikipedia). Cardiolipin biosynthesis occurs mainly in the mitochondria, but there also exists an alternative synthesis route for CDP-diacylglycerol that takes place in the endoplasmic reticulum. This second route may supplement this pathway. All membrane-localized enzymes are coloured dark green in the image. First, dihydroxyacetone phosphate (or glycerone phosphate) from glycolysis is used by the cytosolic enzyme glycerol-3-phosphate dehydrogenase [NAD(+)] to synthesize sn-glycerol 3-phosphate. Second, the mitochondrial outer membrane enzyme glycerol-3-phosphate acyltransferase esterifies an acyl-group to the sn-1 position of sn-glycerol 3-phosphate to form 1-acyl-sn-glycerol 3-phosphate (lysophosphatidic acid or LPA). Third, the enzyme 1-acyl-sn-glycerol-3-phosphate acyltransferase converts LPA into phosphatidic acid (PA or 1,2-diacyl-sn-glycerol 3-phosphate) by esterifying an acyl-group to the sn-2 position of the glycerol backbone. PA is then transferred to the inner mitochondrial membrane to continue cardiolipin synthesis. Fourth, magnesium-dependent phosphatidate cytidylyltransferase catalyzes the conversion of PA into CDP-diacylglycerol. Fifth, CDP-diacylglycerol--glycerol-3-phosphate 3-phosphatidyltransferase synthesizes phosphatidylglycerophosphate (PGP). Sixth, phosphatidylglycerophosphatase and protein-tyrosine phosphatase dephosphorylates PGP to form phosphatidylglycerol (PG). Last, cardiolipin synthase catalyzes the synthesis of cardiolipin by transferring a phosphatidyl group from a second CDP-diacylglycerol to PG. It requires a divalent metal cation cofactor.

References:
PMID 15057822, PMID 22673903, PMID 15489334, PMID 15632090